Peptidoglycan biosynthesis - Lactococcus lactis subsp. cremoris SK11
KEGG pathway llc00550
Organism: Lactococcus lactis subsp. cremoris SK11 (Prokaryotes > Bacteria > Bacilli > Lactococcus)
Genes are placed on KEGG's reference pathway by orthology. The organism may not use every step.
Class: Metabolism > Glycan biosynthesis and metabolism

Peptidoglycan is a macromolecule made of long aminosugar strands cross-linked by short peptides. It forms the cell wall in bacteria surrounding the cytoplasmic membrane. The glycan strands are typically comprised of repeating N-acetylglucosamine (GlcNAc) and N-acetylmuramic acid (MurNAc) disaccharides. Each MurNAc is linked to a peptide of three to five amino acid residues. Disaccharide subunits are first assembled on the cytoplasmic side of the bacterial membrane on a polyisoprenoid anchor (lipid I and II). Polymerization of disaccharide subunits by transglycosylases and cross-linking of glycan strands by transpeptidases occur on the other side of the membrane. Bacterial cell wall biosynthesis inhibitors form a major class of antibiotics.

Reactions:
  UDP-N-acetyl-alpha-D-glucosamine => UDP-N-acetyl-3-(1-carboxyvinyl)-D-glucosamine. Phosphoenolpyruvate + UDP-N-acetyl-alpha-D-glucosamine <=> UDP-N-acetyl-3-(1-carboxyvinyl)-D-glucosamine + Orthophosphate (R00660, EC 2.5.1.7). Catalysed by UDP-N-acetylglucosamine 1-carboxyvinyltransferase: LACR_0348, LACR_0548.
  UDP-N-acetyl-3-(1-carboxyvinyl)-D-glucosamine => UDP-N-acetylmuramate. UDP-N-acetylmuramate + NAD+ <=> UDP-N-acetyl-3-(1-carboxyvinyl)-D-glucosamine + NADH + H+ (R03191, EC 1.3.1.98). Catalysed by UDP-N-acetylmuramate dehydrogenase: LACR_1283.
  UDP-N-acetylmuramate => UDP-N-acetylmuramoyl-L-alanine. ATP + UDP-N-acetylmuramate + L-Alanine <=> ADP + Orthophosphate + UDP-N-acetylmuramoyl-L-alanine (R03193, EC 6.3.2.8). Catalysed by UDP-N-acetylmuramate--alanine ligase: LACR_2326.
  UDP-N-acetylmuramoyl-L-alanine => UDP-N-acetylmuramoyl-L-alanyl-D-glutamate. ATP + UDP-N-acetylmuramoyl-L-alanine + D-Glutamate <=> ADP + Orthophosphate + UDP-N-acetylmuramoyl-L-alanyl-D-glutamate (R02783, EC 6.3.2.9). Catalysed by UDP-N-acetylmuramoylalanine--D-glutamate ligase: LACR_1697.
  UDP-N-acetylmuramoyl-L-alanyl-D-glutamate => UDP-N-acetylmuramoyl-L-alanyl-gamma-D-glutamyl-L-lysine. ATP + UDP-N-acetylmuramoyl-L-alanyl-D-glutamate + L-Lysine <=> ADP + Orthophosphate + UDP-N-acetylmuramoyl-L-alanyl-gamma-D-glutamyl-L-lysine (R02786, EC 6.3.2.7). Catalysed by UDP-N-acetylmuramoyl-L-alanyl-D-glutamate-L-lysine ligase: LACR_1987.
  UDP-N-acetylmuramoyl-L-alanyl-gamma-D-glutamyl-L-lysine + D-Alanyl-D-alanine => UDPMurNAc(oyl-L-Ala-D-gamma-Glu-L-Lys-D-Ala-D-Ala). ATP + UDP-N-acetylmuramoyl-L-alanyl-gamma-D-glutamyl-L-lysine + D-Alanyl-D-alanine <=> ADP + Orthophosphate + UDPMurNAc(oyl-L-Ala-D-gamma-Glu-L-Lys-D-Ala-D-Ala) (R04573, EC 6.3.2.10). Catalysed by UDP-N-acetylmuramoyl-tripeptide--D-alanyl-D-alanine ligase: LACR_0388.
  UDPMurNAc(oyl-L-Ala-D-gamma-Glu-L-Lys-D-Ala-D-Ala) + di-trans,poly-cis-Undecaprenyl phosphate => MurAc(oyl-L-Ala-D-gamma-Glu-L-Lys-D-Ala-D-Ala)-diphospho-undecaprenol. UDPMurNAc(oyl-L-Ala-D-gamma-Glu-L-Lys-D-Ala-D-Ala) + di-trans,poly-cis-Undecaprenyl phosphate <=> UMP + MurAc(oyl-L-Ala-D-gamma-Glu-L-Lys-D-Ala-D-Ala)-diphospho-undecaprenol (R05629, EC 2.7.8.13). Catalysed by phospho-N-acetylmuramoyl-pentapeptide-transferase: LACR_0938.
  MurAc(oyl-L-Ala-D-gamma-Glu-L-Lys-D-Ala-D-Ala)-diphospho-undecaprenol => Undecaprenyl-diphospho-N-acetylmuramoyl-(N-acetylglucosamine)-L-alanyl-gamma-D-glutamyl-L-lysyl-D-alanyl-D-alanine. MurAc(oyl-L-Ala-D-gamma-Glu-L-Lys-D-Ala-D-Ala)-diphospho-undecaprenol + UDP-N-acetyl-alpha-D-glucosamine <=> Undecaprenyl-diphospho-N-acetylmuramoyl-(N-acetylglucosamine)-L-alanyl-gamma-D-glutamyl-L-lysyl-D-alanyl-D-alanine + UDP (R05662, EC 2.4.1.227). Catalysed by UDP-N-acetylglucosamine--N-acetylmuramyl-(pentapeptide) pyrophosphoryl-undecaprenol N-acetylglucosamine transferase: LACR_1696.
  Undecaprenyl-diphospho-N-acetylmuramoyl-(N-acetylglucosamine)-L-alanyl-gamma-D-glutamyl-L-lysyl-D-alanyl-D-alanine => Undecaprenyl-diphospho-N-acetylmuramoyl-(N-acetylglucosamine)-L-alanyl-D-isoglutaminyl-L-lysyl-D-alanyl-D-alanine. ATP + Undecaprenyl-diphospho-N-acetylmuramoyl-(N-acetylglucosamine)-L-alanyl-gamma-D-glutamyl-L-lysyl-D-alanyl-D-alanine + Ammonia <=> ADP + Orthophosphate + Undecaprenyl-diphospho-N-acetylmuramoyl-(N-acetylglucosamine)-L-alanyl-D-isoglutaminyl-L-lysyl-D-alanyl-D-alanine (R05030, EC 6.3.5.13). Catalysed by lipid II isoglutaminyl synthase (glutamine-hydrolysing): LACR_1207; lipid II isoglutaminyl synthase (glutamine-hydrolysing): LACR_1208.
  Undecaprenyl-diphospho-N-acetylmuramoyl-(N-acetylglucosamine)-L-alanyl-gamma-D-glutamyl-L-lysyl-D-alanyl-D-alanine => Undecaprenyl-diphospho-N-acetylmuramoyl-(N-acetylglucosamine)-L-alanyl-gamma-D-glutamyl-L-lysyl-(L-alanyl)-D-alanyl-D-alanine. L-Alanyl-tRNA + Undecaprenyl-diphospho-N-acetylmuramoyl-(N-acetylglucosamine)-L-alanyl-gamma-D-glutamyl-L-lysyl-D-alanyl-D-alanine <=> tRNA(Ala) + Undecaprenyl-diphospho-N-acetylmuramoyl-(N-acetylglucosamine)-L-alanyl-gamma-D-glutamyl-L-lysyl-(L-alanyl)-D-alanyl-D-alanine (R08779, EC 2.3.2.10). Catalysed by serine/alanine adding enzyme: LACR_2372.
  UDP-N-acetylmuramoyl-L-alanyl-gamma-D-glutamyl-meso-2,6-diaminopimelate + D-Alanyl-D-alanine => UDP-N-acetylmuramoyl-L-alanyl-D-glutamyl-6-carboxy-L-lysyl-D-alanyl-D-alanine. ATP + UDP-N-acetylmuramoyl-L-alanyl-gamma-D-glutamyl-meso-2,6-diaminopimelate + D-Alanyl-D-alanine <=> ADP + Orthophosphate + UDP-N-acetylmuramoyl-L-alanyl-D-glutamyl-6-carboxy-L-lysyl-D-alanyl-D-alanine (R04617, EC 6.3.2.10). Catalysed by UDP-N-acetylmuramoyl-tripeptide--D-alanyl-D-alanine ligase: LACR_0388.
  UDP-N-acetylmuramoyl-L-alanyl-D-glutamyl-6-carboxy-L-lysyl-D-alanyl-D-alanine + di-trans,poly-cis-Undecaprenyl phosphate => Undecaprenyl-diphospho-N-acetylmuramoyl-L-alanyl-D-glutamyl-meso-2,6-diaminopimeloyl-D-alanyl-D-alanine. UDP-N-acetylmuramoyl-L-alanyl-D-glutamyl-6-carboxy-L-lysyl-D-alanyl-D-alanine + di-trans,poly-cis-Undecaprenyl phosphate <=> UMP + Undecaprenyl-diphospho-N-acetylmuramoyl-L-alanyl-D-glutamyl-meso-2,6-diaminopimeloyl-D-alanyl-D-alanine (R05630, EC 2.7.8.13). Catalysed by phospho-N-acetylmuramoyl-pentapeptide-transferase: LACR_0938.
  Undecaprenyl-diphospho-N-acetylmuramoyl-L-alanyl-D-glutamyl-meso-2,6-diaminopimeloyl-D-alanyl-D-alanine => Undecaprenyl-diphospho-N-acetylmuramoyl-(N-acetylglucosamine)-L-alanyl-D-glutamyl-meso-2,6-diaminopimeloyl-D-alanyl-D-alanine. Undecaprenyl-diphospho-N-acetylmuramoyl-L-alanyl-D-glutamyl-meso-2,6-diaminopimeloyl-D-alanyl-D-alanine + UDP-N-acetyl-alpha-D-glucosamine <=> Undecaprenyl-diphospho-N-acetylmuramoyl-(N-acetylglucosamine)-L-alanyl-D-glutamyl-meso-2,6-diaminopimeloyl-D-alanyl-D-alanine + UDP (R05032, EC 2.4.1.227). Catalysed by UDP-N-acetylglucosamine--N-acetylmuramyl-(pentapeptide) pyrophosphoryl-undecaprenol N-acetylglucosamine transferase: LACR_1696.
  UDP-N-acetyl-3-(1-carboxyvinyl)-D-glucosamine => UDP-N-acetylmuramate. UDP-N-acetylmuramate + NADP+ <=> UDP-N-acetyl-3-(1-carboxyvinyl)-D-glucosamine + NADPH + H+ (R03192, EC 1.3.1.98). Catalysed by UDP-N-acetylmuramate dehydrogenase: LACR_1283.
  D-Alanine <=> D-Alanyl-D-alanine. ATP + 2 D-Alanine <=> ADP + Orthophosphate + D-Alanyl-D-alanine (R01150, EC 6.3.2.4). Catalysed by D-alanine-D-alanine ligase: LACR_0387.
  di-trans,poly-cis-Undecaprenol => di-trans,poly-cis-Undecaprenyl phosphate. ATP + di-trans,poly-cis-Undecaprenol <=> ADP + di-trans,poly-cis-Undecaprenyl phosphate (R05626, EC 2.7.1.66). Catalysed by undecaprenol kinase: LACR_1187.
  trans,trans-Farnesyl diphosphate => di-trans,poly-cis-Undecaprenyl diphosphate. trans,trans-Farnesyl diphosphate + 8 Isopentenyl diphosphate <=> di-trans,poly-cis-Undecaprenyl diphosphate + 8 Diphosphate (R06447, EC 2.5.1.31). Catalysed by undecaprenyl diphosphate synthase: LACR_2435.
  di-trans,poly-cis-Undecaprenyl diphosphate => di-trans,poly-cis-Undecaprenyl phosphate. di-trans,poly-cis-Undecaprenyl diphosphate + H2O <=> di-trans,poly-cis-Undecaprenyl phosphate + Orthophosphate (R05627, EC 3.6.1.27). Catalysed by undecaprenyl-diphosphatase: LACR_2504.

Other genes on the map:
  LACR_0542: Membrane carboxypeptidase (penicillin-binding protein) [K05366; EC 2.4.99.28, 3.4.16.4]
  LACR_2410: Membrane carboxypeptidase (penicillin-binding protein) [K12555; EC 2.4.99.28, 3.4.16.4]
  LACR_2600: D,D-carboxypeptidase PBP3, Serine peptidase, MEROPS family S11 [K07258; EC 3.4.16.4]
  LACR_1023: D-Ala-D-Ala carboxypeptidase, Metallo peptidase, MEROPS family M15B [K07260; EC 3.4.17.14]
  LACR_0432: Membrane carboxypeptidase (penicillin-binding protein) [K03693]
  LACR_0385: cell elongation-specific peptidoglycan D,D-transpeptidase [K00687]
  LACR_0937: Cell division protein FtsI/penicillin-binding protein 2 [K12556]
